Reactions with no subsystem in an organism or community that the file does not name (part 70 of 79)
Subsystem of Universal-model-MNXref-balanced (pwendering/COMMIT), a genome-scale metabolic model of an organism or community that the file does not name. It holds 21233 reactions.

- NADH + 5-10-Methylenetetrahydrofolate <-> (6S)-5-methyl-5,6,7,8-tetrahydrofolate + NAD(+) in the cytosol. MNXR142121_c, no gene assigned.
- (6S)-5-methyl-5,6,7,8-tetrahydrofolate + NADP(+) <-> NADPH + 5-10-Methylenetetrahydrofolate in the cytosol. MNXR141868_c, no gene assigned.
- H(+) + NADH + 2,5-Diamino-6-(5'-phosphoribosylamino)-4-pyrimidineone <-> 2,5-diamino-6-ribitylamino-4(3H)-pyrimidinone 5'-phosphate + NAD(+) in the cytosol. MNXR142379_c, no gene assigned.
- H(+) + NADPH + 2,5-Diamino-6-(5'-phosphoribosylamino)-4-pyrimidineone <-> NADP(+) + 2,5-diamino-6-ribitylamino-4(3H)-pyrimidinone 5'-phosphate in the cytosol. MNXR142380_c, no gene assigned.
- 6-lactoyl-5,6,7,8-tetrahydropterin + NADP(+) <-> H(+) + NADPH + 6-pyruvoyl-5,6,7,8-tetrahydropterin in the cytosol. MNXR138943_c, no gene assigned.
- 2 H(+) + 2 NADPH + 6-pyruvoyl-5,6,7,8-tetrahydropterin <-> 2 NADP(+) + L-threo-tetrahydrobiopterin in the cytosol. MNXR141317_c, no gene assigned.
- Methyl yellow + H2O + NADP(+) <-> H(+) + 4-(dimethylamino)phenylazoxybenzene + NADPH in the cytosol. MNXR139267_c, no gene assigned.
- 4-(dimethylamino)azobenzene + H2O + NADP(+) <-> H(+) + 4-(dimethylamino)phenylazoxybenzene + NADPH in the cytosol. MNXR141236_c, no gene assigned.
- H(+) + diethyl 2-methyl-3-oxosuccinate + NADPH <-> diethyl (2R,3R)-2-hydroxy-3-methylsuccinate + NADP(+) in the cytosol. MNXR139275_c, no gene assigned.
- 1,3,5-trihydroxybenzene + NADPH <-> dihydrophloroglucinol + NADP(+) in the cytosol. MNXR139355_c, no gene assigned.
- H2O + dihydrophloroglucinol <-> 3-hydroxy-5-oxohexanoate in the cytosol. MNXR139564_c, no gene assigned.
- H2O + NADP(+) + 4-Bromophenol-2,3-epoxide <-> O2 + NADPH + 4-bromophenol in the cytosol. MNXR139498_c, no gene assigned.
- H2O2 + 4-bromophenol <-> H2O + 4-Bromocatechol in the cytosol. MNXR132875_c, no gene assigned.
- H(+) + 4-Bromophenol-2,3-epoxide <-> 4-Bromocatechol in the cytosol. MNXR139499_c, no gene assigned.
- CO2 + 3 H2O + 2 NADP(+) + 4-Methylthiobutanaldoxime <-> 2 H(+) + 2 O2 + homomethionine + 2 NADPH in the cytosol. MNXR139629_c, no gene assigned.
- H(+) + O2 + 2-Polyprenyl-3-methyl-6-methoxy-1,4-benzoquinone + NADPH <-> H2O + 2-Polyprenyl-3-methyl-5-hydroxy-6-methoxy-1,4-benzoquinone + NADP(+) in the cytosol. MNXR139645_c, no gene assigned.
- 5a,11a-Dehydrochlortetracycline + NADPH <-> 7-chlorotetracycline + NADP(+) in the cytosol. MNXR139674_c, no gene assigned.
- H(+) + 2 H2O + FAD + 7-chlorotetracycline <-> FADH2 + O2 + chloride + tetracycline in the cytosol. MNXR139877_c, no gene assigned.
- (R)-2-Chloro-1-phenylethanol <-> H(+) + styrene oxide + chloride in the cytosol. MNXR129794_c, no gene assigned.
- 2,3-Dichloropropan-1-ol <-> H(+) + chloride + epichlorohydrin in the cytosol. MNXR129810_c, no gene assigned.
- 1-Chlorohexane + H2O <-> H(+) + hexan-1-ol + chloride in the cytosol. MNXR132995_c, no gene assigned.
- 1,2,3-Trichloropropane + H2O <-> H(+) + 2,3-Dichloropropan-1-ol + chloride in the cytosol. MNXR133316_c, no gene assigned.
- 1,3-Dichloropropane + H2O <-> H(+) + 3-Chloropropanol + chloride in the cytosol. MNXR133320_c, no gene assigned.
- 1-Chloropropane + H2O <-> H(+) + chloride + 1-propanol in the cytosol. MNXR133322_c, no gene assigned.
- 1-Chlorobutane + H2O <-> H(+) + butan-1-ol + chloride in the cytosol. MNXR134154_c, no gene assigned.
- 2-chloro-N-(2,6-diethylphenyl)-N-hydroxymethylacetamide + butan-1-ol <-> H2O + butachlor in the cytosol. MNXR120985_c, no gene assigned.
- 2-chloro-N-(2,6-diethylphenyl)-acetamide + butoxymethanol <-> H2O + butachlor in the cytosol. MNXR120988_c, no gene assigned.
- butanal + a 1,4-benzoquinol <-> butan-1-ol + a 1,4-benzoquinone in the cytosol. MNXR128991_c, no gene assigned.
- CO + H2O + a 1,4-benzoquinone <-> CO2 + a 1,4-benzoquinol in the cytosol. MNXR128886_c, no gene assigned.
- (-)-dehydrodiconiferyl acid + a 1,4-benzoquinone <-> (-)-dehydrodiconiferyl acid ketone + a 1,4-benzoquinol in the cytosol. MNXR128996_c, no gene assigned.
- (-)-dehydrodiconiferyl acid ketone + H2O <-> (-)-dehydrodiconiferyl acid aldehyde gem-diol in the cytosol. MNXR121341_c, no gene assigned.
- (+)-dehydrodiconiferyl acid + H2O + 2 a 1,4-benzoquinone <-> H(+) + (+)-dehydrodiconiferyl acid carboxylate + 2 a 1,4-benzoquinol in the cytosol. MNXR129001_c, no gene assigned.
- (+)-dehydrodiconiferyl acid ketone + H2O + a 1,4-benzoquinone <-> H(+) + (+)-dehydrodiconiferyl acid carboxylate + a 1,4-benzoquinol in the cytosol. MNXR129003_c, no gene assigned.
- (+)-dehydrodiconiferyl acid + a 1,4-benzoquinone <-> (+)-dehydrodiconiferyl acid ketone + a 1,4-benzoquinol in the cytosol. MNXR129002_c, no gene assigned.
- (+)-dehydrodiconiferyl acid ketone + H2O <-> (+)-dehydrodiconiferyl acid gem-diol in the cytosol. MNXR121343_c, no gene assigned.
- L-methionine residue + H2O + a 1,4-benzoquinone <-> a 1,4-benzoquinol + L-methionine (S)-S-oxide residue in the cytosol. MNXR129224_c, no gene assigned.
- H(+) + ammelide + chloride <-> H2O + 4-amino-6-chloro-1,3,5-triazin-2-ol in the cytosol. MNXR139487_c, no gene assigned.
- 5-chlorocarbonyl-2-hydroxy-penta-2,4-dienate + H2O <-> 2 H(+) + (2Z,4E)-2-hydroxyhexa-2,4-dienedioate + chloride in the cytosol. MNXR140170_c, no gene assigned.
- (2Z,4E)-2-hydroxyhexa-2,4-dienedioate <-> (3E)-2-oxohex-3-enedioate in the cytosol. MNXR140841_c, no gene assigned.
- 2-aminomuconate + H2O <-> NH4(+) + (3E)-2-oxohex-3-enedioate in the cytosol. MNXR139990_c, no gene assigned.
- NH4(+) + 4-Methoxyphenylacetaldehyde + H2O2 <-> H2O + 4-methoxyphenylethylamine + O2 in the cytosol. MNXR133143_c, no gene assigned.
- Benzylthiol + NH4(+) + pyruvate <-> H2O + S-benzyl-L-cysteine in the cytosol. MNXR133252_c, no gene assigned.
- NH4(+) + H2O2 + 2-formylpyridine <-> H2O + 2-Pyridinemethanamine + O2 in the cytosol. MNXR133298_c, no gene assigned.
- NH4(+) + H2O2 + 3-hydroxypyruvate <-> H2O + O2 + D-serine in the cytosol. MNXR133446_c, no gene assigned.
- H2O + 2-aminoprop-2-enoate <-> D-serine in the cytosol. MNXR119463_c, no gene assigned.
- D-isoleucine + H2O + O2 <-> NH4(+) + 3-methyl-2-oxovalerate + H2O2 in the cytosol. MNXR133692_c, no gene assigned.
- malonamic acid + H2O <-> NH4(+) + malonate in the cytosol. MNXR135262_c, no gene assigned.
- NH4(+) + D-fructofuranose 6-phosphate <-> H2O + alpha-D-glucosamine 1-phosphate in the cytosol. MNXR137382_c, no gene assigned.
- diphosphate + GDP-D-glucosamine <-> H(+) + GTP + alpha-D-glucosamine 1-phosphate in the cytosol. MNXR117428_c, no gene assigned.
- NH4(+) + 2 H2O + 3 ubiquinone-8 <-> 2 H(+) + nitrite + 3 ubiquinol-8 in the cytosol. MNXR137605_c, no gene assigned.
- 2 H(+) + 2 nitrite + 2 pentanal <-> O2 + 2 isoamyl nitrite in the cytosol. MNXR133903_c, no gene assigned.
- NH4(+) + 2 H2O + 3 menaquinone-8 <-> 2 H(+) + nitrite + 3 menaquinol-8 in the cytosol. MNXR137606_c, no gene assigned.
- nitrite + O-[5-(oxidonitroso)-4-oxocyclohex-2-en-1-ylidenenitroso]oxidanidolate <-> O-[5-(hydroxynitroso)-3-(oxidonitroso)-2-oxocyclohexylidenenitroso]oxidanidolate in the cytosol. MNXR140610_c, no gene assigned.
- O-[5-(hydroxynitroso)-3-(oxidonitroso)-2-oxocyclohexylidenenitroso]oxidanidolate <-> O-[5-nitro-3-(oxidonitroso)-2-oxocyclohexylidenenitroso]oxidanidolate in the cytosol. MNXR140613_c, no gene assigned.
- dTDP-4-amino-4,6-dideoxy-D-glucose <-> NH4(+) + dTDP-3-dehydro-4,6-dideoxy-alpha-D-glucose in the cytosol. MNXR137901_c, no gene assigned.
- NH4(+) + xanthopterin-B2 <-> H(+) + sepiapterin + H2O in the cytosol. MNXR139156_c, no gene assigned.
- H(+) + sepiapterin + NADPH <-> NADP(+) + L-threo-7,8-dihydrobiopterin in the cytosol. MNXR139746_c, no gene assigned.
- Brassicasterol + 2 H2O + NADP(+) <-> H(+) + O2 + NADPH + 24-epicampesterol in the cytosol. MNXR139845_c, no gene assigned.
- H(+) + O2 + NADPH + 24-epicampesterol <-> H2O + (22S)-22-hydroxycampesterol + NADP(+) in the cytosol. MNXR143609_c, no gene assigned.
- 11a-Hydroxy-7-chlortetracycline + H2O + NADP(+) <-> 2 H(+) + O2 + 7-chlorotetracycline + NADPH in the cytosol. MNXR139886_c, no gene assigned.
- 7-O-methylluteone epoxide + H2O + NADP(+) <-> 2 H(+) + O2 + NADPH + 7-O-methylluteone in the cytosol. MNXR139911_c, no gene assigned.
- 2 H(+) + O2 + 2 NADPH + (4S)-2-acetyl-3,4,8,10,11,12-hexahydroxy-1,4-dihydrotetracen-1-one <-> H2O + 2 NADP(+) + 4-demethylpremithracinone in the cytosol. MNXR140314_c, no gene assigned.
- H(+) + O2 + NADPH + 2,3-trans-dihydroquercetin <-> H2O + NADP(+) + (+)-dihydromyricetin in the cytosol. MNXR140347_c, no gene assigned.
- 2 H(+) + O2 + genkwanin + NADPH <-> H2O + NADP(+) + scutellarein 7-methyl ether in the cytosol. MNXR140480_c, no gene assigned.
- (+)-epicatechin + 2 NADP(+) <-> 3 H(+) + 2 NADPH + cyanidin in the cytosol. MNXR140681_c, no gene assigned.
- 2 CO + 3-[(2Z,4Z)-5-carbamoyl-3-(dimethylamino)-4-hydroxypenta-2,4-dien-1-yl]-1,8-dihydroxy-4-methylnaphthalene-2-carboxylate + 2 H2O + NADP(+) <-> O2 + NADPH + tetracycline in the cytosol. MNXR140699_c, no gene assigned.
- H(+) + (3R)-vestitone + NADPH <-> NADP(+) + 4'-methoxyisoflavan-2',4,7-triol in the cytosol. MNXR140749_c, no gene assigned.
- 2 H(+) + (2R,3R)-dihydrokaempferol + 2 O2 + 2 NADPH <-> 2 H2O + 2 NADP(+) + (+)-dihydromyricetin in the cytosol. MNXR140794_c, no gene assigned.
- H(+) + NADPH + (2E)-2-ethylidene-4-hydroxy-5-methyl-3(2H)-furanone <-> NADP(+) + 2-ethyl-4-hydroxy-2-methyl-3(2H)-furanone in the cytosol. MNXR140901_c, no gene assigned.
- H(+) + UDP-N-acetyl-3-O-(1-carboxyvinyl)-alpha-D-glucosamine + NADPH <-> NADP(+) + UDP-N-acetyl-alpha-D-muramate in the cytosol. MNXR141027_c, no gene assigned.
- H(+) + methimazole + O2 + NADPH <-> H2O + NADP(+) + methimazole S-oxide in the cytosol. MNXR141065_c, no gene assigned.
- H(+) + taxol + O2 + NADPH <-> H2O + 6-hydroxypaclitaxel + NADP(+) in the cytosol. MNXR141118_c, no gene assigned.
- H(+) + liquiritigenin + O2 + NADPH <-> H2O + NADP(+) + (2R,3S)-2,4',7-trihydroxyisoflavanone in the cytosol. MNXR141310_c, no gene assigned.
- 3 H(+) + NADPH + nicotine blue <-> NADP(+) + nicotine blue leuco form in the cytosol. MNXR141323_c, no gene assigned.
- H(+) + ethionamide + O2 + NADPH <-> H2O + NADP(+) + ethionamide S-oxide in the cytosol. MNXR141371_c, no gene assigned.
- trans-2-hexenol + NADP(+) <-> H(+) + NADPH + trans-2-Hexenal in the cytosol. MNXR141394_c, no gene assigned.
- 2 H(+) + NADH + 2-hexenoic acid <-> H2O + trans-2-Hexenal + NAD(+) in the cytosol. MNXR144458_c, no gene assigned.
- 2 H(+) + NADPH + 2-hexenoic acid <-> H2O + NADP(+) + trans-2-Hexenal in the cytosol. MNXR144460_c, no gene assigned.
- 2-Hydroxyamino-1-methyl-6-phenylimidazo[4,5-b]pyridine + H2O + NADP(+) <-> H(+) + PhIP + O2 + NADPH in the cytosol. MNXR141597_c, no gene assigned.
- dTDP-4-oxo-2,6-dideoxy-D-allose + NADP(+) <-> H(+) + dTDP-2,6-dideoxy-D-glycero-hex-2-enos-4-ulose + NADPH in the cytosol. MNXR142090_c, no gene assigned.
- H(+) + dTDP-2,6-dideoxy-D-glycero-hex-2-enos-4-ulose + NADPH <-> NADP(+) + dTDP-4-dehydro-2,6-dideoxy-alpha-D-glucose in the cytosol. MNXR142091_c, no gene assigned.
- H(+) + 3-keto-C22-CoA + NADPH <-> NADP(+) + 3-hydroxy-C22-CoA in the cytosol. MNXR142509_c, no gene assigned.
- 3-hydroxy-C24-CoA + NADP(+) <-> H(+) + 3-keto-C24-CoA + NADPH in the cytosol. MNXR142510_c, no gene assigned.
- 3-keto-C24-CoA + CoA + CO2 <-> H(+) + C22-CoA + malonyl-CoA in the cytosol. MNXR137198_c, no gene assigned.
- CoA + CO2 + 3-keto-C16-CoA <-> 5 H(+) + tetradecanoyl-CoA + malonyl-CoA in the cytosol. MNXR137194_c, no gene assigned.
- CoA + N-tetradecanoylglycylpeptide <-> glycylpeptide + tetradecanoyl-CoA in the cytosol. MNXR138481_c, no gene assigned.
- CoA + CO2 + 3-keto-C18-CoA <-> 5 H(+) + malonyl-CoA + hexadecanoyl-CoA in the cytosol. MNXR137195_c, no gene assigned.
- 3-keto-C22-CoA + CoA + CO2 <-> H(+) + C20-CoA + malonyl-CoA in the cytosol. MNXR137197_c, no gene assigned.
- 2 CoA + 2 CO2 + 2 O2 + pimeloyl-CoA <-> 2 H(+) + 2 H2O + 3 malonyl-CoA in the cytosol. MNXR137387_c, no gene assigned.
- 5 CoA + 5 CO2 + 5,7-dihydroxy-2-methyl-4H-chromen-4-one + H2O <-> 4 H(+) + 5 malonyl-CoA in the cytosol. MNXR139774_c, no gene assigned.
- 10 CoA + 10 CO2 + 3,5,7,9,11,13,15,17,19-nonaoxoicosanoate <-> 9 H(+) + H2O + 10 malonyl-CoA in the cytosol. MNXR143823_c, no gene assigned.
- 9 CoA + 9 CO2 + holo-[acyl-carrier protein] + 3,5,7,9,11,13,15,17,19-nonaoxoicosanoate <-> 8 H(+) + acetyl-[acyl-carrier protein] + H2O + 9 malonyl-CoA in the cytosol. MNXR143959_c, no gene assigned.
- 8 CoA + 8 CO2 + O-[S-(18-carbamoyl-3,5,7,9,11,13,15,17-octaoxooctadecanoyl)pantetheine-4'-phosphoryl]serine residue <-> 8 H(+) + O-(S-malonamoylpantetheine-4'-phosphoryl)serine residue + 8 malonyl-CoA in the cytosol. MNXR144280_c, no gene assigned.
- CoA + 1-heptadecanoyl-2-hexadecanoyl-sn-glycero-3-phosphate <-> 1-heptadecanoyl-sn-glycero-3-phosphate + hexadecanoyl-CoA in the cytosol. MNXR128188_c, no gene assigned.
- 2 H(+) + hexadecanoyl-4'-phosphopantetheine + adenosine 3',5'-bisphosphate <-> H2O + hexadecanoyl-CoA in the cytosol. MNXR129020_c, no gene assigned.
- H(+) + CoA + N-hexadecanoyl-serotonin <-> serotonin + hexadecanoyl-CoA in the cytosol. MNXR129243_c, no gene assigned.
- H(+) + CoA + cinnamic acid serotonin amide <-> serotonin + (E)-cinnamoyl-CoA in the cytosol. MNXR122440_c, no gene assigned.
- H(+) + CoA + N-(9Z-octadecenoyl)-serotonin <-> serotonin + (9Z)-octadecenoyl-CoA in the cytosol. MNXR129245_c, no gene assigned.
- H(+) + CoA + N-[(5Z,8Z,11Z,14Z)-eicosatetraenoyl]-serotonin <-> serotonin + (5Z,8Z,11Z,14Z)-eicosatetraenoyl-CoA in the cytosol. MNXR129246_c, no gene assigned.
- CoA + 1-O-(9Z-octadecenyl)-2-(5Z,8Z,11Z,14Z-eicosatetraenoyl)-sn-glycero-3-phosphate <-> 1-O-(9Z-octadecenyl)-sn-glycero-3-phosphate + (5Z,8Z,11Z,14Z)-eicosatetraenoyl-CoA in the cytosol. MNXR128328_c, no gene assigned.
- H(+) + 1-O-(9Z-octadecenyl)-sn-glycero-3-phosphate + choline <-> H2O + 1-O-(9Z-octadecenyl)-sn-glycero-3-phosphocholine in the cytosol. MNXR127793_c, no gene assigned.
- CoA + 1-tetradecanoyl-2-(9Z-octadecenoyl)-sn-glycero-3-phosphoethanolamine <-> 1-tetradecanoyl-sn-glycero-3-phosphoethanolamine + (9Z)-octadecenoyl-CoA in the cytosol. MNXR128174_c, no gene assigned.
- (2E,9Z)-octadecadienoyl-CoA + FADH2 <-> H(+) + FAD + (9Z)-octadecenoyl-CoA in the cytosol. MNXR141347_c, no gene assigned.
- 3-hydroxy-3-phenylpropionyl-CoA <-> H2O + (E)-cinnamoyl-CoA in the cytosol. MNXR116202_c, no gene assigned.
- CoA + CO2 + (1E,6E)-1-(4-hydroxyphenyl)-7-phenylhepta-1,6-diene-3,5-dione <-> H(+) + (4E)-5-(4-hydroxyphenyl)-3-oxopent-4-enoic acid + (E)-cinnamoyl-CoA in the cytosol. MNXR116808_c, no gene assigned.
- H2O + (E)-cinnamoyl-CoA <-> (R)-3-phenyllactyl-CoA in the cytosol. MNXR127203_c, no gene assigned.
- 10 H(+) + Dedol U + 10 NADPH <-> 10 NADP(+) + Dolichol U in the cytosol. MNXR142731_c, no gene assigned.
- H(+) + NADPH + MNXM9201 <-> NADP(+) + MNXM9199 in the cytosol. MNXR143329_c, no gene assigned.
- H(+) + 5adtststerone + NADPH <-> NADP(+) + androstan-3alpha,17beta-diol in the cytosol. MNXR143341_c, no gene assigned.
- H(+) + 20-OH-10,11-dihydro-leukotriene B4 + O2 + NADPH <-> H2O + NADP(+) + 10,11-dihydro-20-dihydroxy-leukotriene B4 in the cytosol. MNXR143344_c, no gene assigned.
- 20-hydroxy-5S-HETE + H2O + NADP(+) <-> H(+) + O2 + NADPH + 5-HETE in the cytosol. MNXR143345_c, no gene assigned.
- 2 (5S,15S)-dihydroxy-(6E,8Z,11Z,13E)-eicosatetraenoate <-> O2 + 2 5-HETE in the cytosol. MNXR143346_c, no gene assigned.
- H(+) + NADPH + 5-oxo-(6E,8Z,11Z,14Z)-eicosatetraenoate <-> NADP(+) + 5-HETE in the cytosol. MNXR143347_c, no gene assigned.
- (R)-3-phenyllactate + NADP(+) <-> H(+) + 3-phenylpyruvate + NADPH in the cytosol. MNXR143465_c, no gene assigned.
- 3-phenylpyruvate + L-dopa <-> 3,4-dihydroxyphenylpyruvate + L-phenylalanine in the cytosol. MNXR144362_c, no gene assigned.
- CO2 + 3,4-dihydroxyphenylacetaldehyde <-> H(+) + 3,4-dihydroxyphenylpyruvate in the cytosol. MNXR123092_c, no gene assigned.
- 4a-hydroxy-L-erythro-5,6,7,8-tetrahydrobiopterin + L-tyrosine <-> O2 + (6R)-5,6,7,8-tetrahydrobiopterin + L-phenylalanine in the cytosol. MNXR143600_c, no gene assigned.
- H2O + 5-hydroxy-L-tryptophan + L-erythro-7,8-dihydrobiopterin <-> O2 + (6R)-5,6,7,8-tetrahydrobiopterin + L-tryptophan in the cytosol. MNXR143471_c, no gene assigned.
- H2O + L-dopa + L-erythro-7,8-dihydrobiopterin <-> O2 + (6R)-5,6,7,8-tetrahydrobiopterin + L-tyrosine in the cytosol. MNXR143472_c, no gene assigned.
- (S)-mandelate + O2 + (6R)-5,6,7,8-tetrahydrobiopterin <-> (S)-4-hydroxymandelate + H2O + L-erythro-7,8-dihydrobiopterin in the cytosol. MNXR143516_c, no gene assigned.
- O2'-4a-cyclic-tetrahydrobiopterin <-> L-erythro-7,8-dihydrobiopterin in the cytosol. MNXR143339_c, no gene assigned.
- H2O + L-erythro-7,8-dihydrobiopterin <-> 4a-hydroxy-L-erythro-5,6,7,8-tetrahydrobiopterin in the cytosol. MNXR143540_c, no gene assigned.
- 6,7-dihydrobiopterin + H2O <-> 4a-hydroxy-L-erythro-5,6,7,8-tetrahydrobiopterin in the cytosol. MNXR125048_c, no gene assigned.
- L-dopa + 4a-hydroxy-L-erythro-5,6,7,8-tetrahydrobiopterin <-> O2 + (6R)-5,6,7,8-tetrahydrobiopterin + L-tyrosine in the cytosol. MNXR143601_c, no gene assigned.
- 4a-hydroxy-L-erythro-5,6,7,8-tetrahydrobiopterin + 5-hydroxy-L-tryptophan <-> O2 + (6R)-5,6,7,8-tetrahydrobiopterin + L-tryptophan in the cytosol. MNXR143602_c, no gene assigned.
- 3-hydroxy-L-phenylalanine + 4a-hydroxy-L-erythro-5,6,7,8-tetrahydrobiopterin <-> O2 + (6R)-5,6,7,8-tetrahydrobiopterin + L-phenylalanine in the cytosol. MNXR143711_c, no gene assigned.
- L-leucine + 3-phenylpyruvate <-> 4-methyl-2-oxopentanoate + L-phenylalanine in the cytosol. MNXR144746_c, no gene assigned.
- acetate + L-tryptophan <-> H2O + N-acetyltryptophanate in the cytosol. MNXR144472_c, no gene assigned.
- H2O + L-erythro-7,8-dihydrobiopterin <-> 4alpha-hydroxy-tetrahydrobiopterin in the cytosol. MNXR144057_c, no gene assigned.
- H(+) + NADH + sepiapterin <-> L-erythro-7,8-dihydrobiopterin + NAD(+) in the cytosol. MNXR144480_c, no gene assigned.
- 13-hydroxy-(9Z,11E)-octadecadienoate + NAD(+) <-> H(+) + NADH + 13-oxo-(9Z,11E)-octadecadienoate in the cytosol. MNXR142609_c, no gene assigned.
- 5-amino-1-(5-phospho-D-ribosyl)imidazole + H2O + NAD(+) <-> 3 H(+) + NADH + (4-amino-2-methylpyrimidin-5-yl)methyl dihydrogen phosphate + 2 formate in the cytosol. MNXR142626_c, no gene assigned.
- 4-amino-2-methyl-5-(diphosphonooxymethyl)pyrimidine + H2O <-> (4-amino-2-methylpyrimidin-5-yl)methyl dihydrogen phosphate + phosphate in the cytosol. MNXR142616_c, no gene assigned.
- (4-amino-2-methylpyrimidin-5-yl)methyl dihydrogen phosphate + ADP <-> ATP + 4-amino-5-hydroxymethyl-2-methylpyrimidine in the cytosol. MNXR143164_c, no gene assigned.
- CDP + (4-amino-2-methylpyrimidin-5-yl)methyl dihydrogen phosphate <-> CTP + 4-amino-5-hydroxymethyl-2-methylpyrimidine in the cytosol. MNXR143165_c, no gene assigned.
- 10 H(+) + Dolp U + 10 CDP <-> 10 CTP + Dolichol U in the cytosol. MNXR142802_c, no gene assigned.
- H(+) + CMP + 5-phospho-alpha-D-ribose 1-diphosphate <-> CTP + D-ribose 5-phosphate in the cytosol. MNXR144416_c, no gene assigned.
- D-ribose 1-phosphate <-> D-ribose 5-phosphate in the cytosol. MNXR144330_c, no gene assigned.
- D-ribitol 5-phosphate + NADP(+) <-> H(+) + NADPH + D-ribose 5-phosphate in the cytosol. MNXR144359_c, no gene assigned.
- H(+) + GMP + 5-phospho-alpha-D-ribose 1-diphosphate <-> GTP + D-ribose 5-phosphate in the cytosol. MNXR144415_c, no gene assigned.
- UTP + D-ribose 5-phosphate <-> H(+) + UMP + 5-phospho-alpha-D-ribose 1-diphosphate in the cytosol. MNXR144417_c, no gene assigned.
- uridine + CMP <-> cytidine + UMP in the cytosol. MNXR131638_c, no gene assigned.
- 2 H(+) + Pseudomonas aeruginosa Lipid X + UMP <-> H2O + UDP-2-NH-(3OH-C12:0),3-O-(3OH-C10:0)glucosamine in the cytosol. MNXR137797_c, no gene assigned.
- Rha-(alpha1,3)-N-acetylglucosamine pyrophosphorylundecaprenol + UMP <-> 2 H(+) + N-acetyl-alpha-D-glucosaminyl-1-diphospho-di-trans,octa-cis-undecaprenol + GDP-alpha-D-rhamnose in the cytosol. MNXR137811_c, no gene assigned.
- N-acetyl-alpha-D-glucosaminyl-1-diphospho-di-trans,octa-cis-undecaprenol <-> N-acetyl-alpha-D-galactosaminyl-1-diphospho-di-trans,octa-cis-undecaprenol in the cytosol. MNXR113885_c, no gene assigned.
- N-acetylmuramoyl-L-alanyl-gamma-D-glutamyl-L-lysyl- D-alanyl-diphosphoundecaprenol + UMP <-> H(+) + di-trans,octa-cis-undecaprenyl phosphate + UDP-N-acetylmuramoyl-L-alanyl-D-glutamyl-L-lysyl-D-alanine in the cytosol. MNXR140228_c, no gene assigned.
- N-acetyl-alpha-D-glucosaminyl-phospho-ditrans,octacis-undecaprenol + 1,2-diacyl-3-O-[6-O-(sn-glycerol phospho)n-(sn-glycerol phospho)-(beta-D-glucopyranosyl-(1->6)-O-beta-D-glucopyranosyl)]-sn-glycerol <-> H(+) + 1,2-diacyl-3-O-[6-O-(2-O-N-acetyl-alpha-D-glucosamine-sn-glycerol phospho)n-(sn-glycerol phospho)-(beta-D-glucopyranosyl-(1->6)-O-beta-D-glucopyranosyl)]-sn-glycerol + di-trans,octa-cis-undecaprenyl phosphate in the cytosol. MNXR121354_c, no gene assigned.
- 4-amino-4-deoxy-alpha-L-arabinopyranosyl di-trans,octa-cis-undecaprenyl phosphate + lipid A (E. coli) <-> beta-L-Ara4N-lipid A (E. coli) + di-trans,octa-cis-undecaprenyl phosphate in the cytosol. MNXR126316_c, no gene assigned.
- 2 4-amino-4-deoxy-alpha-L-arabinopyranosyl di-trans,octa-cis-undecaprenyl phosphate + alpha-Kdo-(2->4)-alpha-Kdo-(2->6)-lipid A <-> (beta-L-Ara4N)2-(Kdo)2-lipid A + 2 di-trans,octa-cis-undecaprenyl phosphate in the cytosol. MNXR126798_c, no gene assigned.
- 4-amino-4-deoxy-alpha-L-arabinopyranosyl di-trans,octa-cis-undecaprenyl phosphate + lipid A <-> 4-amino-4-deoxy-beta-L-arabinopyranosyl-lipid A + di-trans,octa-cis-undecaprenyl phosphate in the cytosol. MNXR129281_c, no gene assigned.
- H(+) + UTP + UMP <-> H2O + UppppU in the cytosol. MNXR141855_c, no gene assigned.
- Naglc2p U + 10 UMP <-> Dolp U + 10 UDP-N-acetyl-alpha-D-glucosamine in the cytosol. MNXR143131_c, no gene assigned.
- Doldp U + 10 H2O <-> 10 H(+) + Dolp U + 10 phosphate in the cytosol. MNXR142794_c, no gene assigned.
- 10 H(+) + Dolp U + G3m8mpdol U <-> Dolglcp U + G2m8mpdol U in the cytosol. MNXR142810_c, no gene assigned.
- Dolp U + 10 H2O <-> Dolichol U + 10 phosphate in the cytosol. MNXR142812_c, no gene assigned.
- Naglc2p U + 10 UDP-N-acetyl-alpha-D-glucosamine <-> 10 H(+) + Chito2pdol U + 10 UDP in the cytosol. MNXR143133_c, no gene assigned.
- Chito2pdol U + 10 GDP-alpha-D-mannose <-> 10 H(+) + Mpdol U + 10 GDP in the cytosol. MNXR142672_c, no gene assigned.
- Mpdol U + 10 GDP-alpha-D-mannose <-> 10 H(+) + M1mpdol U + 10 GDP in the cytosol. MNXR143116_c, no gene assigned.
- M1mpdol U + 10 GDP-alpha-D-mannose <-> 10 H(+) + 10 GDP + M2mpdol U in the cytosol. MNXR143118_c, no gene assigned.
- 10 H(+) + 10 GDP + M3mpdol U <-> 10 GDP-alpha-D-mannose + M2mpdol U in the cytosol. MNXR143112_c, no gene assigned.
- GDP-alpha-D-mannose <-> GDP-alpha-D-glucose in the cytosol. MNXR123656_c, no gene assigned.
- beta-D-mannosyl-(1->4)-N,N'-diacetylchitobiosyldiphosphodolichol + GDP-alpha-D-mannose <-> H(+) + alpha-D-Man-(1->3)-beta-D-Man-(1->4)-beta-D-GlcNAc-(1->4)-alpha-D-GlcNAc-diphosphodolichol + GDP in the cytosol. MNXR126395_c, no gene assigned.
- alpha-D-Man-(1->3)-beta-D-Man-(1->4)-beta-D-GlcNAc-(1->4)-alpha-D-GlcNAc-diphosphodolichol + GDP-alpha-D-mannose <-> H(+) + alpha-D-Man-(1->3)-[alpha-D-Man-(1->6)]-beta-D-Man-(1->4)-beta-D-GlcNAc-(1->4)-alpha-D-GlcNAc-diphosphodolichol + GDP in the cytosol. MNXR126396_c, no gene assigned.
- H(+) + GDP + Man-beta1-2-Ins-1-P-Cer(d18:0/24:0) <-> N-tetracosanoylsphinganine-(1D-myo-inositol) + GDP-alpha-D-mannose in the cytosol. MNXR126697_c, no gene assigned.
- H(+) + GDP + mannosylinositol phosphophytoceramide <-> GDP-alpha-D-mannose + inositol phosphophytoceramide in the cytosol. MNXR126698_c, no gene assigned.
- H(+) + mannosylinositol phosphorylphytoceramide + GDP <-> GDP-alpha-D-mannose + a N-acyl-4R-hydroxysphinganine-1-phosphoinositol in the cytosol. MNXR126816_c, no gene assigned.
- H(+) + GDP + 1,2-diacyl-sn-glycero-3-phospho-[alpha-D-mannopyranosyl-(1->2)-D-myo-inositol] <-> a 1,2-diacyl-sn-glycero-3-phospho-(1D-myo-inositol) + GDP-alpha-D-mannose in the cytosol. MNXR128668_c, no gene assigned.
- H(+) + a 1,2-diacyl-sn-glycero-3-phospho-(1D-myo-inositol) + N-acyl-4-hydroxysphinganine <-> inositol-phosphoryl-P-ceramide in the cytosol. MNXR137168_c, no gene assigned.
- H(+) + mannose-inositol-P-P-ceramide + GDP <-> inositol-phosphoryl-P-ceramide + GDP-alpha-D-mannose in the cytosol. MNXR137179_c, no gene assigned.
- 1-phosphatidyl-P-myo-inositol + N-acyl-4-hydroxysphinganine <-> a 1,2-diacyl-sn-glycerol + inositol-phosphoryl-P-ceramide in the cytosol. MNXR137286_c, no gene assigned.
- lipid A 4'-(2-aminoethyl diphosphate) + a 1,2-diacyl-sn-glycerol <-> H(+) + lipid A + a 1,2-diacyl-sn-glycero-3-phosphoethanolamine in the cytosol. MNXR129279_c, no gene assigned.
- lipid A 1-(2-aminoethyl diphosphate) + a 1,2-diacyl-sn-glycerol <-> H(+) + lipid A + a 1,2-diacyl-sn-glycero-3-phosphoethanolamine in the cytosol. MNXR129280_c, no gene assigned.
- H(+) + CMP + Phosphatidylethanolamine (Ecoli) <-> CDP-ethanolamine + a 1,2-diacyl-sn-glycerol in the cytosol. MNXR136164_c, no gene assigned.
- N-acyl-sphingoid base + CDP-ethanolamine <-> H(+) + N-(acyl)-sphingoid 1-phosphoethanolamine + CMP in the cytosol. MNXR128414_c, no gene assigned.
- 2 H(+) + phosphoethanolamine + CMP <-> H2O + CDP-ethanolamine in the cytosol. MNXR131092_c, no gene assigned.
- H2O + a triacylglycerol <-> acyl-acid + a 1,2-diacyl-sn-glycerol in the cytosol. MNXR137352_c, no gene assigned.
- 2 H(+) + 1D-myo-inositol 3-phosphate + N-acyl-4-hydroxysphinganine <-> H2O + inositol-phosphoryl-P-ceramide in the cytosol. MNXR137288_c, no gene assigned.
- H(+) + GDP + Undecaprenyl-diphosphate-galactose-rhamnose-mannose <-> Undecaprenyl-diphosphate-galactose-rhamnose + GDP-alpha-D-mannose in the cytosol. MNXR138668_c, no gene assigned.
- H(+) + mannose-inositol-P-D-ceramide + a 1,2-diacyl-sn-glycero-3-phospho-(1D-myo-inositol) <-> H2O + inositol-mannose-P-inositol-P-D-ceramide in the cytosol. MNXR137283_c, no gene assigned.
- H(+) + mannose-inositol-P-P-ceramide + a 1,2-diacyl-sn-glycero-3-phospho-(1D-myo-inositol) <-> H2O + inositol-mannose-P-inositol-P-P-ceramide in the cytosol. MNXR137284_c, no gene assigned.
- mannose-(inositol-P)2-ceramide, ceramide-3 (26C), yeast-specific + 1,2-Diacylglycerol, yeast-specific <-> a 1,2-diacyl-sn-glycero-3-phospho-(1D-myo-inositol) + mannose-inositol phosphorylceramide, ceramide-3 (26C) in the cytosol. MNXR144662_c, no gene assigned.
- mannose-(inositol-P)2-ceramide, ceramide-3 (24C), yeast-specific + 1,2-Diacylglycerol, yeast-specific <-> a 1,2-diacyl-sn-glycero-3-phospho-(1D-myo-inositol) + mannose-inositol phosphorylceramide, ceramide-3 (24C), yeast-specific in the cytosol. MNXR144663_c, no gene assigned.
- mannose-(inositol-P)2-ceramide, ceramide-2 (26C), yeast-specific + 1,2-Diacylglycerol, yeast-specific <-> a 1,2-diacyl-sn-glycero-3-phospho-(1D-myo-inositol) + mannose-inositol phosphorylceramide, ceramide-2 (26C), yeast-specific in the cytosol. MNXR144664_c, no gene assigned.
- mannose-(inositol-P)2-ceramide, ceramide-2 (24C), yeast-specific + 1,2-Diacylglycerol, yeast-specific <-> a 1,2-diacyl-sn-glycero-3-phospho-(1D-myo-inositol) + mannose-inositol phosphorylceramide, ceramide-2 (24C), yeast-specific in the cytosol. MNXR144665_c, no gene assigned.
- mannose-(inositol-P)2-ceramide, ceramide-1 (26C), yeast-specific + 1,2-Diacylglycerol, yeast-specific <-> a 1,2-diacyl-sn-glycero-3-phospho-(1D-myo-inositol) + mannose-inositol phosphorylceramide, ceramide-1 (26C), yeast-specific in the cytosol. MNXR144666_c, no gene assigned.
- mannose-(inositol-P)2-ceramide, ceramide-1 (24C), yeast-specific + 1,2-Diacylglycerol, yeast-specific <-> a 1,2-diacyl-sn-glycero-3-phospho-(1D-myo-inositol) + mannose-inositol phosphorylceramide, ceramide-1 (24C), yeast-specific in the cytosol. MNXR144667_c, no gene assigned.
- H2O + mannosylinositol phosphophytoceramide <-> beta-D-mannose + inositol phosphophytoceramide in the cytosol. MNXR126658_c, no gene assigned.
- aldehydo-D-mannose <-> beta-D-mannose in the cytosol. MNXR118724_c, no gene assigned.
- 2 H(+) + alpha-D-galactose 1-phosphate + UMP <-> H2O + UDP-D-glucose in the cytosol. MNXR144273_c, no gene assigned.
- (2S,5R)-5-O-(beta-D-galactosyl)-5-hydroxy-L-lysine residue + UDP-D-glucose <-> H(+) + (2S,5R)-5-O-[alpha-D-glucosyl-(1->2)-beta-D-galactosyl]-5-hydroxy-L-lysine residue + UDP in the cytosol. MNXR144267_c, no gene assigned.
- H(+) + 1,2-diacyl-3-O-[alpha-D-glucosyl-(1-> 2)-alpha-D-glucosyl]-sn-glycerol + UDP <-> a 1,2-diacyl-3-O-(alpha-D-glucopyranosyl)-sn-glycerol + UDP-D-glucose in the cytosol. MNXR144270_c, no gene assigned.
- 2-cis-(+)-abscisate + UDP-D-glucose <-> UDP + beta-D-glucopyranosyl trans-(+)-abscisate in the cytosol. MNXR144275_c, no gene assigned.
- H(+) + UDP + [alpha-D-GalNAc-(1->4)]2-[beta-D-Glc-(1->3)]-[alpha-D-GalNAc-(1->4)]2-alpha-D-GalNAc-(1->3)-alpha-D-diNAcBac-tritrans,heptacis-undecaprenyl diphosphate <-> UDP-D-glucose + [alpha-D-GalNAc-(1->4)]4-alpha-D-GalNAc-(1->3)-alpha-D-diNAcBac-tritrans,heptacis-undecaprenyl diphosphate in the cytosol. MNXR144277_c, no gene assigned.
- H(+) + 3''-deamino-3''-hydroxykanamycin X + UDP <-> UDP-D-glucose + 2'-deamino-2'-hydroxyparomamine in the cytosol. MNXR144278_c, no gene assigned.
- L-erythro-N-acylsphing-4-enine + UDP-D-glucose <-> H(+) + beta-D-glucosyl-L-erythro-N-acylsphing-4-enine + UDP in the cytosol. MNXR144287_c, no gene assigned.
- H(+) + N(4)-(beta-D-glucosyl)-L-asparagine residue + UDP <-> L-asparagine residue + UDP-D-glucose in the cytosol. MNXR144288_c, no gene assigned.
- mandelonitrile + UDP-D-glucose <-> H(+) + UDP + (S)-prunasin in the cytosol. MNXR144380_c, no gene assigned.
- H(+) + UDP + caffeic acid 3-glucoside <-> UDP-D-glucose + trans-caffeate in the cytosol. MNXR144381_c, no gene assigned.
- UDP + Polyprenylphosphate-glucose <-> (2E)-geranyl phosphate + UDP-D-glucose in the cytosol. MNXR144581_c, no gene assigned.
- (2E)-geranyl diphosphate + H2O <-> H(+) + (2E)-geranyl phosphate + phosphate in the cytosol. MNXR114844_c, no gene assigned.
- H(+) + UDP + amylose <-> H2O + UDP-D-glucose in the cytosol. MNXR144629_c, no gene assigned.
- 2 H(+) + 3-(2-carboxylatoethenyl)-cis,cis-muconate(3-) <-> O2 + trans-caffeate in the cytosol. MNXR108122_c, no gene assigned.
- CO2 + 3,4-Dihydroxystyrene <-> H(+) + trans-caffeate in the cytosol. MNXR108124_c, no gene assigned.
- H2O2 + 2'-deamino-2'-hydroxy-6'-dehydroparomamine <-> O2 + 2'-deamino-2'-hydroxyparomamine in the cytosol. MNXR113570_c, no gene assigned.
- UTP + 4-amino-5-hydroxymethyl-2-methylpyrimidine <-> UDP + (4-amino-2-methylpyrimidin-5-yl)methyl dihydrogen phosphate in the cytosol. MNXR143166_c, no gene assigned.
- GDP + (4-amino-2-methylpyrimidin-5-yl)methyl dihydrogen phosphate <-> GTP + 4-amino-5-hydroxymethyl-2-methylpyrimidine in the cytosol. MNXR143167_c, no gene assigned.
- H(+) + 4-amino-2-methyl-5-(diphosphonooxymethyl)pyrimidine + ADP <-> ATP + (4-amino-2-methylpyrimidin-5-yl)methyl dihydrogen phosphate in the cytosol. MNXR143305_c, no gene assigned.
- 3 H(+) + NADH + (4-amino-2-methylpyrimidin-5-yl)methyl dihydrogen phosphate + 2 formate <-> H2O + AIR + NAD(+) in the cytosol. MNXR144613_c, no gene assigned.
- H(+) + AIR + ADP + phosphate <-> ATP + 2-formamido-N(1)-(5-O-phosphonato-D-ribosyl)acetamidine in the cytosol. MNXR144211_c, no gene assigned.
- H(+) + 5-amino-1-(5-phospho-D-ribosyl)imidazole + ADP + phosphate <-> ATP + 2-formamido-N(1)-(5-O-phosphonato-D-ribosyl)acetamidine in the cytosol. MNXR138720_c, no gene assigned.
- H(+) + NADH + MNXM9201 <-> NAD(+) + MNXM9199 in the cytosol. MNXR143255_c, no gene assigned.
- H(+) + NADH + UDP-N-acetyl-3-O-(1-carboxyvinyl)-alpha-D-glucosamine <-> UDP-N-acetyl-alpha-D-muramate + NAD(+) in the cytosol. MNXR143502_c, no gene assigned.
- L-alanyl-gamma-D-glutamyl-meso-diaminopimelate + ATP + UDP-N-acetyl-alpha-D-muramate <-> H(+) + UDP-N-acetyl-alpha-D-muramoyl-L-alanyl-gamma-D-glutamyl-meso-diaminopimelate + ADP + phosphate in the cytosol. MNXR140928_c, no gene assigned.
- H(+) + UDP-N-acetyl-alpha-D-muramoyl-L-alanine + ADP + phosphate <-> ATP + L-alanine + UDP-N-acetyl-alpha-D-muramate in the cytosol. MNXR141024_c, no gene assigned.
- H(+) + L-alanyl-L-alanine + ADP + phosphate <-> ATP + 2 L-alanine in the cytosol. MNXR138538_c, no gene assigned.
- Ala-Ala-Ala + H2O <-> L-alanine + Ala-Ala in the cytosol. MNXR141432_c, no gene assigned.
- diphosphate + UDP-N-acetyl-alpha-D-muramate <-> H(+) + UTP + N-Acetylmuramic acid alpha-1-phosphate in the cytosol. MNXR143723_c, no gene assigned.
- UTP + GDP <-> UDP + GTP in the cytosol. MNXR132059_c, no gene assigned.
- UTP + 3-phosphoglyceric acid <-> UDP + Glyceric acid 1,3-biphosphate in the cytosol. MNXR144473_c, no gene assigned.
- D-glucopyranose 6-phosphate + Glyceric acid 1,3-biphosphate <-> H(+) + 3-phosphoglyceric acid + D-glucose 1,6-bisphosphate in the cytosol. MNXR144360_c, no gene assigned.
- 3-phosphoglyceric acid + H2O <-> D-glycerate + phosphate in the cytosol. MNXR129663_c, no gene assigned.
- 3-phospho-D-glycerate + H2O <-> D-glycerate + phosphate in the cytosol. MNXR107034_c, no gene assigned.
- 2-O-(alpha-D-mannosyl)-D-glycerate + H2O <-> D-glycerate + alpha-D-mannopyranose in the cytosol. MNXR119008_c, no gene assigned.
- beta-D-Manp-(1->2)-beta-D-Manp-(1->2)-D-Manp + H2O <-> beta-D-mannopyranosyl-(1->2)-D-mannopyranose + alpha-D-mannopyranose in the cytosol. MNXR114837_c, no gene assigned.
- D-mannose + alpha-D-mannose 1-phosphate <-> beta-D-mannopyranosyl-(1->2)-D-mannopyranose + phosphate in the cytosol. MNXR114695_c, no gene assigned.
- H2O + beta-D-mannopyranosyl-(1->2)-D-mannopyranose <-> 2 alpha-D-mannopyranose in the cytosol. MNXR120965_c, no gene assigned.
- 3-phosphoglyceric acid <-> 2-phospho-D-glycerate in the cytosol. MNXR133115_c, no gene assigned.
- D-glucopyranose 6-phosphate + Glyceric acid 1,3-biphosphate <-> H(+) + 3-phosphoglyceric acid + beta-glucose-1,6-diphosphate in the cytosol. MNXR144394_c, no gene assigned.
- H(+) + 3-phosphoglyceric acid + beta-glucose-1,6-diphosphate <-> Glyceric acid 1,3-biphosphate + D-glucopyranose 1-phosphate(2-) in the cytosol. MNXR144395_c, no gene assigned.
- 3-phosphoglyceric acid + GTP <-> GDP + Glyceric acid 1,3-biphosphate in the cytosol. MNXR144420_c, no gene assigned.
- H(+) + 3-phosphoglyceric acid + D-glucose 1,6-bisphosphate <-> Glyceric acid 1,3-biphosphate + D-glucopyranose 1-phosphate(2-) in the cytosol. MNXR144421_c, no gene assigned.
- ddCTP + 3-phosphoglyceric acid <-> ddCDP + Glyceric acid 1,3-biphosphate in the cytosol. MNXR144445_c, no gene assigned.
- 3-phosphoglyceric acid + dCTP <-> dCDP + Glyceric acid 1,3-biphosphate in the cytosol. MNXR144446_c, no gene assigned.
- 3-phosphoglyceric acid + ITP <-> IDP + Glyceric acid 1,3-biphosphate in the cytosol. MNXR144459_c, no gene assigned.
- IMP + ATP <-> IDP + ADP in the cytosol. MNXR134071_c, no gene assigned.
- 3-phospho-D-glycerate + ATP <-> ADP + Glyceric acid 1,3-biphosphate in the cytosol. MNXR144743_c, no gene assigned.
- H(+) + GDP + D-glucopyranose 1-phosphate(2-) <-> GDP-D-glucose + phosphate in the cytosol. MNXR131197_c, no gene assigned.
- D-glucopyranose 6-phosphate + ATP <-> H(+) + beta-glucose-1,6-diphosphate + ADP in the cytosol. MNXR130954_c, no gene assigned.
- alpha-NADP(3-) + UDP-N-acetyl-alpha-D-muramate <-> H(+) + alpha-NADPH + UDP-N-acetyl-3-O-(1-carboxyvinyl)-alpha-D-glucosamine in the cytosol. MNXR144438_c, no gene assigned.
- alpha-NADP(3-) + (R)-pantoate <-> H(+) + alpha-NADPH + 2-dehydropantoate in the cytosol. MNXR133022_c, no gene assigned.
- H(+) + NADH + 4-oxo-L-proline <-> NAD(+) + trans-4-hydroxy-L-proline in the cytosol. MNXR143507_c, no gene assigned.
- H(+) + NADPH + 4-oxo-L-proline <-> NADP(+) + trans-4-hydroxy-L-proline in the cytosol. MNXR143508_c, no gene assigned.
- H(+) + eriodictyol + O2 + NADPH <-> H2O + NADP(+) + 5,7,3',4',5'-pentahydroxyflavanone in the cytosol. MNXR143542_c, no gene assigned.
- 3 H(+) + O2 + 2 NADPH + 4',7-dihydroxyflavone <-> H2O + 2 NADP(+) + (2R,3S)-2,4',7-trihydroxyisoflavanone in the cytosol. MNXR143618_c, no gene assigned.
- H(+) + (-)-medicarpin + NADPH <-> NADP(+) + vestitol in the cytosol. MNXR143623_c, no gene assigned.
- CO2 + 5 H2O + 3 NADP(+) + UWM6 <-> 4 H(+) + O2 + 3 NADPH + 3,5,7,9,11,13,15,17,19-nonaoxoicosanoate in the cytosol. MNXR143824_c, no gene assigned.
- 3,5-dioxo-6-[4,5,7-trihydroxy-3-(3-oxobutanoyl)naphthalen-2-yl]hexanoate + 2 H2O <-> 3,5,7,9,11,13,15,17,19-nonaoxoicosanoate in the cytosol. MNXR143946_c, no gene assigned.
- L-threo-5,6,7,8-tetrahydrobiopterin + 2 NADP(+) <-> 2 H(+) + 2 NADPH + 6-pyruvoyl-5,6,7,8-tetrahydropterin in the cytosol. MNXR143842_c, no gene assigned.
- H(+) + (13S)-hydroperoxy-(9Z,11E,15Z)-octadecatrienoate + NADPH <-> H2O + NADP(+) + 13(S)-HOT in the cytosol. MNXR143903_c, no gene assigned.
- 10,2'-dihydroxy-4'-methoxy-isoflav-8-ene-7-one + H2O + 2 NADP(+) <-> 2 H(+) + O2 + 2 NADPH + vestitol in the cytosol. MNXR143962_c, no gene assigned.
- H(+) + Brassicasterol + NADPH <-> NADP(+) + 24-epicampesterol in the cytosol. MNXR144016_c, no gene assigned.
- H(+) + caffeoyl-4'-hydroxyphenyllactate + O2 + NADPH <-> H2O + NADP(+) + (R)-rosmarinate in the cytosol. MNXR144049_c, no gene assigned.
- H(+) + 4-coumaroyl-3',4'-dihydroxyphenyllactate + O2 + NADPH <-> H2O + NADP(+) + (R)-rosmarinate in the cytosol. MNXR144050_c, no gene assigned.
- H(+) + castasterone + NADPH <-> NADP(+) + 6alpha-hydroxy-6-deoxocastasterone in the cytosol. MNXR144055_c, no gene assigned.
- H(+) + O2 + 24,25-dihydrolanosterol + NADPH <-> H2O + NADP(+) + 4,4-dimethyl-14alpha-hydroxymethyl-5alpha-cholest-8-en-3beta-ol in the cytosol. MNXR144150_c, no gene assigned.
- H(+) + O2 + NADPH + 4,4-dimethyl-14alpha-hydroxymethyl-5alpha-cholest-8-en-3beta-ol <-> 2 H2O + NADP(+) + 3beta-hydroxylanost-8-en-32-al in the cytosol. MNXR144151_c, no gene assigned.